Lactobacillus plantarum strain RI-123 (Tjmoutinho/Lactobacillus): Retinol metabolism
Organism: Lactiplantibacillus plantarum
4 reactions and 6 genes.
The model file names no subsystems; reactions are grouped by the subsystem or pathway that their identifiers have in BiGG, VMH, KEGG or MetaCyc, so a group may be only a fragment of its pathway.

1. Palmitoyl-CoA:retinol O-acyltransferase (rxn01701_c), EC 2.3.1.76
   Palmitoyl-CoA + Retinol ⇌ CoA + Retinol palmitate  (cytosol)
   Genes: 1590_._368_._peg_._121

2. Acyl-CoA:retinol O-acyltransferase (rxn06160_c), EC 2.3.1.76
   Retinol + Acyl-CoA ⇌ CoA + H+ + Retinyl ester  (cytosol)
   Genes: 1590_._368_._peg_._121

3. Retinol:NAD+ oxidoreductase (rxn01530_c), EC 1.1.1.1, 1.1.1.105
   NAD + Retinol ⇌ NADH + H+ + Retinal  (cytosol)
   Genes: 1590_._368_._peg_._1258 or 1590_._368_._peg_._2086 or 1590_._368_._peg_._376 or 1590_._368_._peg_._783 or 1590_._368_._peg_._958

4. Palmitoyl-CoA:retinol O-acyltransferase (rxn11892_c), EC 2.3.1.76
   Palmitoyl-CoA + 11-cis-Retinol ⇌ CoA + 11-cis-Retinyl palmitate  (cytosol)
   Genes: 1590_._368_._peg_._121